SRR9274800.asm1 (Gibbons-Lab/2021_microbiome_course_data): PHAs Metabolism
Organism: an organism or community that the file does not name
73 reactions and 1 gene.
The model file names no subsystems; reactions are grouped by the subsystem or pathway that their identifiers have in BiGG, VMH, KEGG or MetaCyc, so a group may be only a fragment of its pathway.

- 3 oxo 4Z decenoyl CoA + H+ + NADPH ⇌ 3 Hydroxy 4Z decenoyl CoA + NADP+ in the cytosol. 3R  3 Hydroxyacyl CoANADP oxidoreductase, no gene assigned.
- 3 Hydroxy 4Z decenoyl CoA ⇌ 2 trans 4 cis decadienoyl CoA + H2O in the cytosol. 3 hydroxyacyl Coa dehydratase   R  3 hydroxy  4Z  decenyl CoA, no gene assigned.
- 3 Hydroxy 4Z decenoyl CoA + H2O → 3 Hydroxy 4Z decenic acid + CoA + H+ in the cytosol. R hydroxy phenyl acyl CoA thioesterase  C101, encoded by k141_16_82.
- 3 Hydroxy 4Z decenic acid + ATP + CoA → 3 Hydroxy 4Z decenoyl CoA + AMP + Diphosphate in the cytosol. R 3 Hydroxyacid Acyl CoA Synthetase  C101, no gene assigned.
- 3 oxo 5Z tetradecenyl CoA + H+ + NADPH ⇌ 3 hydroxy 5Z tetradecenyl CoA + NADP+ in the cytosol. R  Hydroxyacyl CoANADP oxidoreductase, no gene assigned.
- 3 hydroxy 5Z tetradecenyl CoA ⇌ H2O + Trans cis tetradeca 2 5 dienoyl CoA in the cytosol. 3 hydroxyacyl Coa dehydratase   3R  3 hydroxy  5Z  tetradecenyl CoA, no gene assigned.
- 3 hydroxy 5Z tetradecenyl CoA + H2O → 3 hydroxy 5Z tetradecenic acid + CoA + H+ in the cytosol. R hydroxy acyl CoA thioesterase  C141, encoded by k141_16_82.
- 3 hydroxy 5Z tetradecenic acid + ATP + CoA → 3 hydroxy 5Z tetradecenyl CoA + AMP + Diphosphate in the cytosol. R 3 Hydroxyacid Acyl CoA Synthetase  C141, no gene assigned.
- 3 oxoheptanoyl CoA + H+ + NADPH ⇌ 3 Hydroxyheptanoyl CoA + NADP+ in the cytosol. 3R  3 Hydroxyacyl CoANADP oxidoreductase, no gene assigned.
- 3 Hydroxyheptanoyl CoA ⇌ H2O + Hep 2 enoyl CoA in the cytosol. 3 hydroxyacyl Coa dehydratase   3R  3 hydroxyheptanoyl CoA, no gene assigned.
- 3 Hydroxyheptanoyl CoA + H2O → 3 hydroxyheptanoic acid + CoA + H+ in the cytosol. R hydroxy acyl CoA thioesterase  C70, encoded by k141_16_82.
- 3 hydroxyheptanoic acid + ATP + CoA → 3 Hydroxyheptanoyl CoA + AMP + Diphosphate in the cytosol. R 3 Hydroxyacid Acyl CoA Synthetase  C70, no gene assigned.
- 3 Oxononanoyl CoA + H+ + NADPH ⇌ 3 Hydroxynonanoyl CoA + NADP+ in the cytosol. 3R  3 Hydroxyacyl CoANADP oxidoreductase, no gene assigned.
- 3 Hydroxynonanoyl CoA ⇌ H2O + Nona 2 enoyl CoA in the cytosol. 3 hydroxyacyl Coa dehydratase   3R  3 hydroxynonanoyl CoA, no gene assigned.
- 3 Hydroxynonanoyl CoA + H2O → 3 hydroxynonanoic acid + CoA + H+ in the cytosol. R hydroxy acyl CoA thioesterase  C90, encoded by k141_16_82.
- 3 hydroxynonanoic acid + ATP + CoA → 3 Hydroxynonanoyl CoA + AMP + Diphosphate in the cytosol. R 3 Hydroxyacid Acyl CoA Synthetase  C90, no gene assigned.
- 3 Oxophenyldecanoyl CoA + H+ + NADPH ⇌ 3 Hydroxyphenyldecanoyl CoA + NADP+ in the cytosol. R  Hydroxyacyl CoANADP oxidoreductase, no gene assigned.
- 3 Hydroxyphenyldecanoyl CoA ⇌ H2O + Phenyl deca 2 enoyl CoA in the cytosol. 3 hydroxyacyl Coa dehydratase   3R  3 hydroxyphenyldecanoyl CoA, no gene assigned.
- 3 Hydroxyphenyldecanoyl CoA + H2O → 3 Hydroxy 10 phenyldecanoic acid + CoA + H+ in the cytosol. R hydroxy phenyl acyl CoA thioesterase  Phenyl C100, encoded by k141_16_82.
- 3 Hydroxy 10 phenyldecanoic acid + ATP + CoA → 3 Hydroxyphenyldecanoyl CoA + AMP + Diphosphate in the cytosol. R 3 Hydroxyacid Acyl CoA Synthetase  Phenyl C100, no gene assigned.
- 3 Oxophenylbutanoyl CoA + H+ + NADPH ⇌ 3 Hydroxyphenylbutanoyl CoA + NADP+ in the cytosol. R  Hydroxyacyl CoANADP oxidoreductase, no gene assigned.
- 3 Hydroxyphenylbutanoyl CoA ⇌ H2O + 4 Phenyl but 2 enoyl CoA in the cytosol. 3 hydroxyacyl Coa dehydratase   3R  3 hydroxyphenylbutanoyl CoA, no gene assigned.
- 3 Hydroxyphenylbutanoyl CoA + H2O → 3 Hydroxyphenylbutanoic acid + CoA + H+ in the cytosol. R hydroxy phenyl acyl CoA thioesterase  Phenyl C40, encoded by k141_16_82.
- 3 Hydroxyphenylbutanoic acid + ATP + CoA → 3 Hydroxyphenylbutanoyl CoA + AMP + Diphosphate in the cytosol. R 3 Hydroxyacid Acyl CoA Synthetase  Phenyl C40, no gene assigned.
- 3 Oxophenylpentanoyl CoA + H+ + NADPH ⇌ 3 Hydroxyphenylpentanoyl CoA + NADP+ in the cytosol. R  Hydroxyacyl CoANADP oxidoreductase, no gene assigned.
- 3 Hydroxyphenylpentanoyl CoA ⇌ H2O + Phenyl pent 2 enoyl CoA in the cytosol. 3 hydroxyacyl Coa dehydratase   3R  3 hydroxyphenylpentanoyl CoA, no gene assigned.
- 3 Hydroxyphenylpentanoyl CoA + H2O → 3 Hydroxy 5 phenylpentanoic acic + CoA + H+ in the cytosol. R hydroxy phenyl acyl CoA thioesterase  Phenyl C50, encoded by k141_16_82.
- 3 Hydroxy 5 phenylpentanoic acic + ATP + CoA → 3 Hydroxyphenylpentanoyl CoA + AMP + Diphosphate in the cytosol. R 3 Hydroxyacid Acyl CoA Synthetase  Phenyl C50, no gene assigned.
- 3 Oxophenylhexanoyl CoA + H+ + NADPH ⇌ 3 Hydroxyphenylhexanoyl CoA + NADP+ in the cytosol. R  Hydroxyacyl CoANADP oxidoreductase, no gene assigned.
- 3 Hydroxyphenylhexanoyl CoA ⇌ H2O + Phenyl hexa 2 enoyl CoA in the cytosol. 3 hydroxyacyl Coa dehydratase   3R  3 hydroxyphenylhexanoyl CoA, no gene assigned.
- 3 Hydroxyphenylhexanoyl CoA + H2O → 3 Hydroxy 6 phenylhexanoic acid + CoA + H+ in the cytosol. R hydroxy phenyl acyl CoA thioesterase  Phenyl C60, encoded by k141_16_82.
- 3 Hydroxy 6 phenylhexanoic acid + ATP + CoA → 3 Hydroxyphenylhexanoyl CoA + AMP + Diphosphate in the cytosol. R 3 Hydroxyacid Acyl CoA Synthetase  Phenyl C60, no gene assigned.
- 3 Oxophenylheptanoyl CoA + H+ + NADPH ⇌ 3 Hydroxyphenylheptanoyl CoA + NADP+ in the cytosol. R  Hydroxyacyl CoANADP oxidoreductase, no gene assigned.
- 3 Hydroxyphenylheptanoyl CoA ⇌ H2O + Phenyl hepta 2 enoyl CoA in the cytosol. 3 hydroxyacyl Coa dehydratase   3R  3 hydroxyphenylheptanoyl CoA, no gene assigned.
- 3 Hydroxyphenylheptanoyl CoA + H2O → 3 Hydroxy 7 phenylheptanoic acid + CoA + H+ in the cytosol. R hydroxy phenyl acyl CoA thioesterase  Phenyl C70, encoded by k141_16_82.
- 3 Hydroxy 7 phenylheptanoic acid + ATP + CoA → 3 Hydroxyphenylheptanoyl CoA + AMP + Diphosphate in the cytosol. R 3 Hydroxyacid Acyl CoA Synthetase  Phenyl C70, no gene assigned.
- 3 Oxophenyloctanoyl CoA + H+ + NADPH ⇌ 3 Hydroxyphenyloctanoyl CoA + NADP+ in the cytosol. R  Hydroxyacyl CoANADP oxidoreductase, no gene assigned.
- 3 Hydroxyphenyloctanoyl CoA ⇌ H2O + Phenyl octa 2 enoyl CoA in the cytosol. 3 hydroxyacyl Coa dehydratase   3R  3 hydroxyphenyloctanoyl CoA, no gene assigned.
- 3 Hydroxyphenyloctanoyl CoA + H2O → 3 Hydroxy 8 phenyloctanoic acid + CoA + H+ in the cytosol. R hydroxy phenyl acyl CoA thioesterase  Phenyl C80, encoded by k141_16_82.
- 3 Hydroxy 8 phenyloctanoic acid + ATP + CoA → 3 Hydroxyphenyloctanoyl CoA + AMP + Diphosphate in the cytosol. R 3 Hydroxyacid Acyl CoA Synthetase  Phenyl C80, no gene assigned.
- 3 Oxophenylnonanoyl CoA + H+ + NADPH ⇌ 3 Hydroxyphenylnonanoyl CoA + NADP+ in the cytosol. R  Hydroxyacyl CoANADP oxidoreductase, no gene assigned.
- 3 Hydroxyphenylnonanoyl CoA ⇌ H2O + Phenyl nona 2 enoyl CoA in the cytosol. 3 hydroxyacyl Coa dehydratase   3R  3 hydroxyphenylnonanoyl CoA, no gene assigned.
- 3 Hydroxyphenylnonanoyl CoA + H2O → 3 Hydroxy 9 phenylnonanoic acid + CoA + H+ in the cytosol. R hydroxy phenyl acyl CoA thioesterase  Phenyl C90, encoded by k141_16_82.
- 3 Hydroxy 9 phenylnonanoic acid + ATP + CoA → 3 Hydroxyphenylnonanoyl CoA + AMP + Diphosphate in the cytosol. R 3 Hydroxyacid Acyl CoA Synthetase  Phenyl C90, no gene assigned.
- 3 Oxo 6 acetylthiohexanoyl CoA + H+ + NADPH ⇌ 3 Hydroxy 6 acetylthiohexanoyl CoA + NADP+ in the cytosol. R  Hydroxyacyl CoANADP oxidoreductase, no gene assigned.
- 3 Hydroxy 6 acetylthiohexanoyl CoA ⇌ 6 acetylthiohex 2 enoyl CoA + H2O in the cytosol. 3 hydroxyacyl Coa dehydratase   3R  3 hydroxy 6 acetylthiohexanoyl CoA, no gene assigned.
- 3 Hydroxy 6 acetylthiohexanoyl CoA + H2O → 3 Hydroxy 6acetylthiohexanoic acid + CoA + H+ in the cytosol. R hydroxy acetylthio acyl CoA thioesterase  Acetylthio C60, encoded by k141_16_82.
- 3 Hydroxy 6acetylthiohexanoic acid + ATP + CoA → 3 Hydroxy 6 acetylthiohexanoyl CoA + AMP + Diphosphate in the cytosol. R 3 Hydroxyacid Acyl CoA Synthetase  Acetylthio C60, no gene assigned.
- 3 hydroxydecanoic acid + ATP + CoA → (R)-Hydroxydecanoyl-CoA + AMP + Diphosphate in the cytosol. R 3 Hydroxyacid Acyl CoA Synthetase  C100, no gene assigned.
- (R)-Hydroxydecanoyl-CoA + H2O → 3 hydroxydecanoic acid + CoA + H+ in the cytosol. R hydroxy acyl CoA thioesterase  C100, encoded by k141_16_82.
- 3 Hydroxydodecanoic acid + ATP + CoA → (R)-3-Hydroxydodecanoyl-CoA + AMP + Diphosphate in the cytosol. R 3 Hydroxyacid Acyl CoA Synthetase  C120, no gene assigned.
- (R)-3-Hydroxydodecanoyl-CoA + H2O → 3 Hydroxydodecanoic acid + CoA + H+ in the cytosol. R hydroxy acyl CoA thioesterase  C120, encoded by k141_16_82.
- 3 Hydroxydodecanoic 5 en acid + ATP + CoA → (R)-Hydroxydodecanoyl-5-en-CoA + AMP + Diphosphate in the cytosol. R 3 Hydroxyacid Acyl CoA Synthetase  C121, no gene assigned.
- (R)-Hydroxydodecanoyl-5-en-CoA + H2O → 3 Hydroxydodecanoic 5 en acid + CoA + H+ in the cytosol. R hydroxy acyl CoA thioesterase  C121, encoded by k141_16_82.
- 3 Hydroxydodecanoic 6 en acid + ATP + CoA → 3 hydroxy 6Z dodedecenyl CoA + AMP + Diphosphate in the cytosol. R 3 Hydroxyacid Acyl CoA Synthetase  C121d6, no gene assigned.
- 3 hydroxy 6Z dodedecenyl CoA + H2O → 3 Hydroxydodecanoic 6 en acid + CoA + H+ in the cytosol. R hydroxy acyl CoA thioesterase  C121d6, encoded by k141_16_82.
- 3 Hydroxytetradecanoic acid + ATP + CoA → (R)-3-hydroxytetradecanoyl-coa + AMP + Diphosphate in the cytosol. R 3 Hydroxyacid Acyl CoA Synthetase  C140, no gene assigned.
- (R)-3-hydroxytetradecanoyl-coa + H2O → 3 Hydroxytetradecanoic acid + CoA + H+ in the cytosol. R hydroxy acyl CoA thioesterase  C140, encoded by k141_16_82.
- 3 hydroxy cis myristol 7 en + ATP + CoA → (R)-3-hydroxy-cis-myristol-7-eoyl-CoA + AMP + Diphosphate in the cytosol. R 3 Hydroxyacid Acyl CoA Synthetase  C141, no gene assigned.
- (R)-3-hydroxy-cis-myristol-7-eoyl-CoA + H2O → 3 hydroxy cis myristol 7 en + CoA + H+ in the cytosol. R hydroxy acyl CoA thioesterase  C141, encoded by k141_16_82.
- 3 hydroxy 5Z 8Z tetradecedienic acid + ATP + CoA → 3 hydroxy 5Z 8Z tetradecedienyl CoA + AMP + Diphosphate in the cytosol. R 3 Hydroxyacid Acyl CoA Synthetase  C142, no gene assigned.
- 3 hydroxy 5Z 8Z tetradecedienyl CoA ⇌ H2O + Trans cis cis tetradec 2 5 8 trienoyl CoA in the cytosol. 3 hydroxyacyl Coa dehydratase   3R  3 hydroxy 5Z 8Z  tetradecedienyl CoA, no gene assigned.
- 3 hydroxy 5Z 8Z tetradecedienyl CoA + H2O → 3 hydroxy 5Z 8Z tetradecedienic acid + CoA + H+ in the cytosol. R hydroxy acyl CoA thioesterase  C142, encoded by k141_16_82.
- 3 Hydroxyhexadecanoic acid + ATP + CoA → 3 Hydroxyhexadecanoyl CoA + AMP + Diphosphate in the cytosol. R 3 Hydroxyacid Acyl CoA Synthetase  C160, no gene assigned.
- 3 Hydroxyhexadecanoyl CoA + H2O → 3 Hydroxyhexadecanoic acid + CoA + H+ in the cytosol. R hydroxy acyl CoA thioesterase  C160, encoded by k141_16_82.
- 3 Hydroxypentanoic acid + ATP + CoA → 3 Hydroxpypentoyl CoA + AMP + Diphosphate in the cytosol. R 3 Hydroxyacid Acyl CoA Synthetase  C50, no gene assigned.
- 3 Hydroxpypentoyl CoA + H2O → 3 Hydroxypentanoic acid + CoA + H+ in the cytosol. R hydroxy acyl CoA thioesterase  C50, encoded by k141_16_82.
- 3 hydroxyhexanoic acid + ATP + CoA → (R)-Hydroxyhexanoyl-CoA + AMP + Diphosphate in the cytosol. R 3 Hydroxyacid Acyl CoA Synthetase  C60, no gene assigned.
- (R)-Hydroxyhexanoyl-CoA + H2O → 3 hydroxyhexanoic acid + CoA + H+ in the cytosol. R hydroxy acyl CoA thioesterase  C60, encoded by k141_16_82.
- 3 hydroxyoctanoic acid + ATP + CoA → (R)-Hydroxyoctanoyl-CoA + AMP + Diphosphate in the cytosol. R 3 Hydroxyacid Acyl CoA Synthetase  C80, no gene assigned.
- (R)-Hydroxyoctanoyl-CoA + H2O → 3 hydroxyoctanoic acid + CoA + H+ in the cytosol. R hydroxy acyl CoA thioesterase  C80, encoded by k141_16_82.
- 3 Hydroxy 4 acetylthiobutanoic acid + ATP + CoA → 3 Hydroxy 4 acetylthiobutanyl CoA + AMP + Diphosphate in the cytosol. R 3 Hydroxyacid Acyl CoA Synthetase  Acetylthio C40, no gene assigned.
- 3 Hydroxy 4 acetylthiobutanyl CoA + H2O → 3 Hydroxy 4 acetylthiobutanoic acid + CoA + H+ in the cytosol. R hydroxy acetylthio acyl CoA thioesterase  Acetylthio C40, encoded by k141_16_82.